SRR9274651.asm1 (Gibbons-Lab/2021_microbiome_course_data): Valine, leucine and isoleucine degradation
Organism: an organism or community that the file does not name
5 reactions and 3 genes.
The model file names no subsystems; reactions are grouped by the subsystem or pathway that their identifiers have in BiGG, VMH, KEGG or MetaCyc, so a group may be only a fragment of its pathway.

1. Methylcrotonoyl-CoA carboxylase (MCCC), EC 6.4.1.4
   3-Methylbut-2-enoyl-CoA + ATP + Bicarbonate -> 3-Methylglutaconyl-CoA + ADP + H+ + Phosphate  (cytosol)
   Genes: k141_1_380 and k141_1_381
   KEGG R04138; MetaNetX MNXR101411

2. Methylglutaconyl-CoA hydratase (MGCH), EC 4.2.1.18
   3-Methylglutaconyl-CoA + H2O <-> Hydroxymethylglutaryl CoA  (cytosol)
   MetaNetX MNXR101513

3. 2-oxoisovalerate dehydrogenase (acylating; 4-methyl-2-oxopentaoate) (OIVD1r), EC 1.2.1.25
   4-Methyl-2-oxopentanoate + CoA + NAD+ <-> CO2 + Isovaleryl-CoA + NADH  (cytosol)
   Genes: k141_16_61
   Rhea 25177, 25178; KEGG R01651; MetaNetX MNXR102172

4. 2-oxoisovalerate dehydrogenase (acylating; 3-methyl-2-oxobutanoate) (OIVD2), EC 1.2.1.25
   3-Methyl-2-oxobutanoate + CoA + NAD+ -> CO2 + Isobutyryl-CoA + NADH  (cytosol)
   Genes: k141_16_61
   Rhea 13997, 13998; KEGG R01210; MetaNetX MNXR102173

5. 2-oxoisovalerate dehydrogenase (acylating; 3-methyl-2-oxopentanoate) (OIVD3), EC 1.2.1.25
   (S)-3-Methyl-2-oxopentanoate + CoA + NAD+ -> 2-Methylbutanoyl-CoA + CO2 + NADH  (cytosol)
   Genes: k141_16_61
   Rhea 30907, 30908; MetaNetX MNXR102174